Rectum.out.p_ctg.gfa.seq.fa.len.linear.fa.bin.313 (ParkinsonLab/ChickenGIT_modeling): glycine betaine degradation I
Organism: an organism or community that the file does not name
5 reactions and 2 genes.

- L-Serine -> NH3 + Pyruvate in the cytosol. L-serine ammonia-lyase (EC 4.3.1.17, 4.2.1.13), encoded by Rectum_out_p_ctg_gfa_seq_fa_len_linear_f_1589515_1588583. KEGG R00220, R00223; MetaNetX MNXR104339.
- L-Serine <-> H2O + Dehydroalanine in the cytosol. L-Serine hydro-lyase (deaminating) (EC 4.3.1.17, 4.2.1.13), no gene assigned. KEGG R00590; MetaNetX MNXR104344.
- H2O + Dehydroalanine -> NH3 + Pyruvate in the cytosol. 2-Aminoacrylate aminohydrolase (EC 4.3.1.17, 4.2.1.13), no gene assigned. KEGG R08698; MetaNetX MNXR94778.
- H2O + Glycine + 5-10-Methylenetetrahydrofolate <-> L-Serine + Tetrahydrofolate in the cytosol. 5,10-Methylenetetrahydrofolate:glycine hydroxymethyltransferase (EC 2.1.2.1), encoded by Rectum_out_p_ctg_gfa_seq_fa_len_linear_f_548438_547242. KEGG R00945; MetaNetX MNXR100142.
- L-Serine + H4MPT -> H2O + Glycine + 5,10-Methylenetetrahydromethanopterin in the cytosol. 5,10-methylenetetrahydromethanopterin:glycine hydroxymethyltransferase (EC 2.1.2.1), encoded by Rectum_out_p_ctg_gfa_seq_fa_len_linear_f_548438_547242. Closed in the default model.

Genes: Rectum_out_p_ctg_gfa_seq_fa_len_linear_f_1589515_1588583, Rectum_out_p_ctg_gfa_seq_fa_len_linear_f_548438_547242